One subsystem of Mergem of Model Exported from COBRA Toolbox translated to bigg (mergem v1.1.0) (felipeg210303/Bacillus_GEMs_Paper), a genome-scale metabolic model of Bacillus subtilis subsp. subtilis str. 168: 4 reactions and 7 genes.
The model file names no subsystems; reactions are grouped by the subsystem or pathway that their identifiers have in BiGG, VMH, KEGG or MetaCyc, so a group may be only a fragment of its pathway.

1. O3-Acetyl-L-serineacetate-lyase(addinghydrogensulfide), EC 2.5.1.47
   O-Acetyl-L-serine|O3-Acetyl-L-serine|O-acetyl-L-serine|o-acetyl-l-serine + Hydrogenselenide <=> L-Selenocysteine + Acetate|Acetic acid|Ethanoic acid|Glacial acetic acid|acetate|ACET  (unknown or cytosol or extracellular)
   Genes: cysK [BSU00730] or ytkP [BSU29970]

2. O4-succinyl-L-homoserine:L-selenocysteineSe-(3-amino-3-carboxypropyl)transferase;, EC 2.5.1.48
   L-Selenocysteine + O-Succinyl-L-homoserine|O-succinyl-L-homoserine <=> L-Selenocystathionine + Succinate|Succinic acid|Butanedionic acid|Ethylenesuccinic acid|succinate  (unknown or cytosol or extracellular)
   Genes: metI [BSU11870]

3. SelenocystathionineL-homocysteine-lyase(deaminating), EC 4.4.1.8
   H2O|Water|HO-|OH-|h2o + L-Selenocystathionine => NH3|Ammonia|Ammonium|NH4+|NH4plus|nh4+ + Pyruvate|Pyruvic acid|2-Oxopropanoate|2-Oxopropanoic acid|Pyroracemic acid|pyruvate + Selenohomocysteine  (unknown or cytosol or extracellular)
   Genes: metC [BSU11880] and patB [BSU31440]

4. ATP:adenylylsulfate3'-phosphotransferase, EC 2.7.1.25
   Adenylylselenate + ATP|Adenosine 5'-triphosphate|atp <=> 3'-Phosphoadenylylselenate + ADP|Adenosine 5'-diphosphate|adp  (unknown or cytosol or extracellular)
   Genes: yisZ [BSU10910] or cysC [BSU15600]

Genes: cysK, ytkP, yisZ, cysC, metC, patB, metI

Subsystem: Selenoamino acid metabolism